MYb375 (Mvgnu/glyclact): Heavy Metal Tolerance
Organism: an organism or community that the file does not name
5 reactions and 2 genes.
The model file names no subsystems; reactions are grouped by the subsystem or pathway that their identifiers have in BiGG, VMH, KEGG or MetaCyc, so a group may be only a fragment of its pathway.

1. Arsenite transporter via proton antiport  periplasm (ASO3t2pp)
   Arsenite [cytosol] + H+ [periplasm] → Arsenite [periplasm] + H+ [cytosol]
   Genes: NOEGBLFC_00763

2. Cadmium  Cd2  transport out via proton antiport  cytosolexternal (CD2t5)
   Cadmium [cytosol] + H+ [periplasm] → Cadmium [extracellular space] + H+ [cytosol]
   Genes: NOEGBLFC_03855

3. Cadmium  Cd2  transport out via proton antiport  periplasmexternal (CD2t6)
   Cadmium [periplasm] + H+ [periplasm] → Cadmium [extracellular space] + H+ [cytosol]
   Genes: NOEGBLFC_03855

4. Zinc  Zn2  transport out via proton antiport  cytosolexternal (ZN2t5)
   H+ [periplasm] + Zinc [cytosol] → H+ [cytosol] + Zinc [extracellular space]
   Genes: NOEGBLFC_03855

5. Zinc  Zn2  transport out via proton antiport  periplasmexternal (ZN2t6)
   H+ [periplasm] + Zinc [periplasm] → H+ [cytosol] + Zinc [extracellular space]
   Genes: NOEGBLFC_03855